Glycosphingolipid biosynthesis-ganglio series in Homo sapiens
Subsystem of blankName (saracardoso/Metabolic_Models), a genome-scale metabolic model of Homo sapiens. It holds 32 reactions and 24 genes.

1. MAR00815, EC 2.4.1.92
   LacCer pool + UDP-N-acetyl-D-galactosamine => GA2 + H+ + UDP  (cytosol)
   Genes: B4GALNT1

2. MAR00816, EC 2.4.1.62
   GA2 + UDP-galactose => GA1 + H+ + UDP  (cytosol)
   Genes: B3GALT4 Closed in the default model.

3. MAR00817, EC 2.4.99.4
   CMP-N-acetylneuraminate + GA1 => CMP + GM1b + H+  (cytosol)
   Genes: ST3GAL1 or ST3GAL4 or ST3GAL2 Closed in the default model.

4. MAR00822, EC 2.4.99.-
   CMP-N-acetylneuraminate + GM1b => CMP + GD1c + H+  (cytosol)
   Genes: ST8SIA5 Closed in the default model.

5. MAR00823, EC 2.4.99.-, 2.4.99.7
   CMP-N-acetylneuraminate + GM1b => CMP + GD1a + H+  (cytosol)
   Genes: ST6GALNAC5 or ST6GALNAC4 or ST6GALNAC6 or ST6GALNAC3 Closed in the default model.

6. MAR00838, EC 3.2.1.18
   GD1a + H2O => GM1 + N-acetylneuraminate  (cytosol)
   Genes: NEU2 or NEU3 or NEU4 or NEU1 Closed in the default model.

7. MAR00830, EC 3.2.1.23
   GM1 + H2O => galactose + GM2  (cytosol)
   Genes: LCT and GLB1L and GLB1 and TMPPE Closed in the default model.

8. MAR00828, EC 3.2.1.52
   GM2 + H2O => GM3 + N-acetylgalactosamine  (cytosol)
   Genes: HEXB or HEXD or HEXA

9. MAR00825, EC 3.2.1.18
   GM3 + H2O => LacCer pool + N-acetylneuraminate  (cytosol)
   Genes: NEU2 or NEU3 or NEU4 or NEU1 Closed in the default model.

10. MAR00824, EC 2.4.99.9
   CMP-N-acetylneuraminate + LacCer pool => CMP + GM3 + H+  (cytosol)
   Genes: ST3GAL5

11. MAR00827, EC 2.4.1.92
   GM3 + UDP-N-acetyl-D-galactosamine => GM2 + H+ + UDP  (cytosol)
   Genes: B4GALNT1

12. MAR00829, EC 2.4.1.62
   GM2 + UDP-galactose => GM1 + H+ + UDP  (cytosol)
   Genes: B3GALT4

13. MAR00837, EC 2.4.99.4
   CMP-N-acetylneuraminate + GM1 => CMP + GD1a + H+  (cytosol)
   Genes: ST3GAL1 or ST3GAL4 or ST3GAL2

14. MAR00839, EC 2.4.99.-
   CMP-N-acetylneuraminate + GD1a => CMP + GT1a + H+  (cytosol)
   Genes: ST8SIA5 Closed in the default model.

15. MAR00854, EC 2.4.99.8
   CMP-N-acetylneuraminate + GT1a => CMP + GQ1b + H+  (cytosol)
   Genes: ST8SIA1

16. MAR00847, EC 3.2.1.18
   GQ1b + H2O => GT1b + N-acetylneuraminate  (cytosol)
   Genes: NEU2 or NEU3 or NEU4 or NEU1 Closed in the default model.

17. MAR00845, EC 3.2.1.18
   GT1b + H2O => GD1b + N-acetylneuraminate  (cytosol)
   Genes: NEU2 or NEU3 or NEU4 or NEU1 Closed in the default model.

18. MAR00844, EC 2.4.99.4
   CMP-N-acetylneuraminate + GD1b => CMP + GT1b + H+  (cytosol)
   Genes: ST3GAL1 or ST3GAL4 or ST3GAL2 Closed in the default model.

19. MAR00846, EC 2.4.99.-
   CMP-N-acetylneuraminate + GT1b => CMP + GQ1b + H+  (cytosol)
   Genes: ST8SIA5 Closed in the default model.

20. MAR00848, EC 2.4.99.-
   CMP-N-acetylneuraminate + GT1b => CMP + GQ1balpha + H+  (cytosol)
   Genes: ST6GALNAC6

21. MAR00853, EC 2.4.99.8
   CMP-N-acetylneuraminate + GD1a => CMP + GT1b + H+  (cytosol)
   Genes: ST8SIA1

22. MAR00852, EC 2.4.99.8
   CMP-N-acetylneuraminate + GM1 => CMP + GD1b + H+  (cytosol)
   Genes: ST8SIA1

23. MAR00850, EC 3.2.1.18
   GM2 + H2O => GA2 + N-acetylneuraminate  (cytosol)
   Genes: NEU2 or NEU3 or NEU4 or NEU1 Closed in the default model.

24. MAR00821, EC 3.2.1.52
   GA2 + H2O => LacCer pool + N-acetylgalactosamine  (cytosol)
   Genes: HEXB or HEXD or HEXA

25. MAR00849, EC 2.4.99.9
   CMP-N-acetylneuraminate + GA2 => CMP + GM2 + H+  (cytosol)
   Genes: ST6GALNAC2 or ST3GAL5 Closed in the default model.

26. MAR00851, EC 2.4.99.8
   CMP-N-acetylneuraminate + GM2 => CMP + GD2 + H+  (cytosol)
   Genes: ST8SIA1

27. MAR00843, EC 2.4.1.62
   GD2 + UDP-galactose => GD1b + H+ + UDP  (cytosol)
   Genes: B3GALT4

28. MAR00841, EC 2.4.99.8
   CMP-N-acetylneuraminate + GM3 => CMP + GD3 + H+  (cytosol)
   Genes: ST8SIA1

29. MAR00842, EC 2.4.1.92
   GD3 + UDP-N-acetyl-D-galactosamine => GD2 + H+ + UDP  (cytosol)
   Genes: B4GALNT1 Closed in the default model.

30. MAR00855, EC 2.4.99.8, 2.4.99.-
   CMP-N-acetylneuraminate + GD3 => CMP + GT3 + H+  (cytosol)
   Genes: ST8SIA5 or ST8SIA1

31. MAR00819, EC 3.2.1.23
   GA1 + H2O => GA2 + galactose  (cytosol)
   Genes: LCT and GLB1L and GLB1 and TMPPE Closed in the default model.

32. MAR00820, EC 2.4.99.9
   CMP-N-acetylneuraminate + GA1 => CMP + GM1 + H+  (cytosol)
   Genes: ST3GAL5